One subsystem of 119857.297 (emmamglass/PATHGENN), a genome-scale metabolic model of Francisella tularensis subsp. holarctica: 19 reactions and 3 genes.
The model file names no subsystems; reactions are grouped by the subsystem or pathway that their identifiers have in BiGG, VMH, KEGG or MetaCyc, so a group may be only a fragment of its pathway.
The model names genes by KEGG entries, such as dex:HWD60_13890. These are probably homologs, not this organism's own genes.

reaction | equation | compartment | EC | gene rule | PMID
(3S)-3-Hydroxyacyl-CoA hydro-lyase | (S)-3-Hydroxyacyl-CoA <=> trans-2-Enoyl-CoA + H2O | cytosol | 4.2.1.-, 4.2.1.134, 4.2.1.17 | dex:HWD60_13890 | -
3-Hydroxyacyl-Coa Dehydrogenase (C16:0) | 3-Oxopalmitoyl-CoA + NADH + H+ <=> NAD + (S)-3-Hydroxyhexadecanoyl-CoA | cytosol | 1.1.1.211, 1.1.1.35 | fth:FTH_0584 | -
Enoyl-Coa Hydratase (C16:0) | (S)-3-Hydroxyhexadecanoyl-CoA <=> (2E)-Hexadecenoyl-CoA + H2O | cytosol | 4.2.1.17, 4.2.1.74 | dex:HWD60_13890 | -
3-Hydroxyacyl-Coa Dehydrogenase (C10:0) | 3-Oxodecanoyl-CoA + NADH + H+ <=> NAD + (S)-Hydroxydecanoyl-CoA | cytosol | 1.1.1.211, 1.1.1.35 | fth:FTH_0584 | -
Enoyl-Coa Hydratase (C10:0) | (S)-Hydroxydecanoyl-CoA <=> (2E)-Decenoyl-CoA + H2O | cytosol | 4.2.1.17, 4.2.1.74 | dex:HWD60_13890 | -
3-Hydroxyacyl-Coa Dehydrogenase (C12:0) | 3-Oxododecanoyl-CoA + NADH + H+ <=> NAD + (S)-3-Hydroxydodecanoyl-CoA | cytosol | 1.1.1.211, 1.1.1.35 | fth:FTH_0584 | -
Enoyl-Coa Hydratase (C12:0) | (S)-3-Hydroxydodecanoyl-CoA <=> (2E)-Dodecenoyl-CoA + H2O | cytosol | 4.2.1.17, 4.2.1.74 | dex:HWD60_13890 | -
3-Hydroxyacyl-Coa Dehydrogenase (C14:0) | 3-Oxotetradecanoyl-CoA + NADH + H+ <=> NAD + (S)-3-Hydroxytetradecanoyl-CoA | cytosol | 1.1.1.211, 1.1.1.35 | fth:FTH_0584 | -
Enoyl-Coa Hydratase (C14:0) | (S)-3-Hydroxytetradecanoyl-CoA <=> (2E)-Tetradecenoyl-CoA + H2O | cytosol | 4.2.1.17, 4.2.1.74 | dex:HWD60_13890 | -
3-ketoacyl-CoA thiolase | CoA + 3-Oxododecanoyl-CoA <=> Decanoyl-CoA + Acetyl-CoA | cytosol | 2.3.1.16 | ftu:FTT_1531 | -
Acetyl-Coa C-Acyltransferase, Putative / 3-Ketoacyl-Coa Thiolase, Putative | Butyryl-CoA + Acetyl-CoA <=> CoA + 3-Oxohexanoyl-CoA | cytosol | 2.3.1.16, 2.3.1.9 | ftu:FTT_1531 | -
3-Hydroxyacyl-Coa Dehydrogenase (C6:0) | 3-Oxohexanoyl-CoA + NADH + H+ <=> NAD + (S)-Hydroxyhexanoyl-CoA | cytosol | 1.1.1.211, 1.1.1.35 | fth:FTH_0584 | -
Enoyl-Coa Hydratase (C6:0) | (S)-Hydroxyhexanoyl-CoA <=> (2E)-Hexenoyl-CoA + H2O | cytosol | 4.2.1.-, 4.2.1.17, 4.2.1.74 | dex:HWD60_13890 | -
3-ketoacyl-CoA thiolase | CoA + 3-Oxopalmitoyl-CoA <=> Myristoyl-CoA + Acetyl-CoA | cytosol | 2.3.1.155, 2.3.1.16 | ftu:FTT_1531 | -
Acetyl-Coa C-Acyltransferase, Putative / 3-Ketoacyl-Coa Thiolase, Putative | Hexanoyl-CoA + Acetyl-CoA <=> CoA + 3-Oxooctanoyl-CoA | cytosol | 2.3.1.16 | ftu:FTT_1531 | -
3-Hydroxyacyl-Coa Dehydrogenase (C8:0) | 3-Oxooctanoyl-CoA + NADH + H+ <=> NAD + (S)-Hydroxyoctanoyl-CoA | cytosol | 1.1.1.211, 1.1.1.35 | fth:FTH_0584 | -
Enoyl-Coa Hydratase (C8:0) | (S)-Hydroxyoctanoyl-CoA <=> (2E)-Octenoyl-CoA + H2O | cytosol | 4.2.1.17, 4.2.1.74 | dex:HWD60_13890 | -
3-ketoacyl-CoA thiolase | CoA + 3-Oxotetradecanoyl-CoA <=> Lauroyl-CoA + Acetyl-CoA | cytosol | 2.3.1.16 | ftu:FTT_1531 | -
3-ketoacyl-CoA thiolase | CoA + 3-Oxodecanoyl-CoA <=> Octanoyl-CoA + Acetyl-CoA | cytosol | 2.3.1.16 | ftu:FTT_1531 | -

Subsystem: Fatty acid elongation